Fatty acid synthesis in an organism or community that the file does not name
Subsystem of Skeletal Muscle ['T3(81427)'] (ACabbia/tissueModels-distance), a genome-scale metabolic model of an organism or community that the file does not name. It holds 11 reactions and 10 genes.
The model file names no subsystems; reactions are grouped by the subsystem or pathway that their identifiers have in BiGG, VMH, KEGG or MetaCyc, so a group may be only a fragment of its pathway.

- H2O + stearoyl-CoA(4-) <=> coenzyme A(4-) + H+ + stearate in the mitochondrion. RE0344 (EC 3.1.2.2), encoded by HGNC:18431 or HGNC:24157.
- icosanoyl-CoA + H2O <=> arachidate + coenzyme A(4-) + H+ in the mitochondrion. RE0577, encoded by HGNC:18431 or HGNC:24157.
- behenoyl-CoA(4-) + H2O <=> coenzyme A(4-) + behenate + H+ in the mitochondrion. RE0578, encoded by HGNC:18431 or HGNC:24157.
- H2O + tetracosanoyl-CoA(4-) <=> coenzyme A(4-) + H+ + lignocerate in the mitochondrion. RE0579, encoded by HGNC:18431 or HGNC:24157.
- behenoyl-CoA(4-) + H2O <=> coenzyme A(4-) + behenate + H+ in the cytoplasm. RE0578, encoded by HGNC:33128 or HGNC:33159 or HGNC:932.
- ATP(4-) + coenzyme A(4-) + myristate => AMP(2-) + diphosphate(3-) + myristoyl-CoA(4-) in the cytoplasm. fatty-acid--CoA ligase (myristate, n-C14:0), encoded by HGNC:3570.
- ATP(4-) + coenzyme A(4-) + palmitate => AMP(2-) + palmitoyl-CoA(4-) + diphosphate(3-) in the cytoplasm. fatty-acid--CoA ligase (palmitate, n-C16:0), encoded by HGNC:3571 or HGNC:3569 or HGNC:3570 or HGNC:3570 or HGNC:16496 or HGNC:16496.
- ATP(4-) + coenzyme A(4-) + stearate => AMP(2-) + diphosphate(3-) + stearoyl-CoA(4-) in the cytoplasm. fatty-acid--CoA ligase (stearate, n-C18:0), encoded by HGNC:3571 or HGNC:3569 or HGNC:3570 or HGNC:3570 or HGNC:16496 or HGNC:16496.
- ATP(4-) + coenzyme A(4-) + oleate => AMP(2-) + oleoyl-CoA(4-) + diphosphate(3-) in the cytoplasm. C181 fatty acid activation, encoded by HGNC:24174 or HGNC:3569 or HGNC:3570 or HGNC:3571.
- H2O + tetracosanoyl-CoA(4-) <=> coenzyme A(4-) + H+ + lignocerate in the cytoplasm. RE0579, encoded by HGNC:33128 or HGNC:33159 or HGNC:932.
- H2O + (15Z)-tetracosenoyl-CoA(4-) <=> coenzyme A(4-) + H+ + (15Z)-tetracosenoate in the cytoplasm. RE3237, no gene assigned.

Genes: HGNC:3570, HGNC:3571, HGNC:3569, HGNC:16496, HGNC:24174, HGNC:18431, HGNC:24157, HGNC:33128, HGNC:33159, HGNC:932